4-deoxy-L-threo-hex-4-enopyranuronate degradation in Diaphorobacter nitroreducens
Subsystem of Diaphorobacter-nitroreducens (paromita98/RECONSTRUCTION-OF-GENOME-SCALE-METABOLIC-MODEL), a genome-scale metabolic model of Diaphorobacter nitroreducens. It holds 3 reactions and 1 gene.

reaction | equation | compartment | EC | gene rule | PMID
rxn00783_c0: 2-dehydro-3-deoxy-D-galactonate-6-phosphate D-glyceraldehyde-3-phosphate-lyase (pyruvate-forming) | 2-Dehydro-3-deoxy-D-galactonate 6-phosphate ⇌ Pyruvate + Glyceraldehyde3-phosphate | cytosol | 4.1.2.55, 4.1.2.14 | NZ_CP016278_1_924319_924930 | -
rxn03884_c0: 2-dehydro-3-deoxy-D-gluconate-6-phosphate D-glyceraldehyde-3-phosphate-lyase | 2-Keto-3-deoxy-6-phosphogluconate ⇌ Pyruvate + Glyceraldehyde3-phosphate | cytosol | 4.1.2.55, 4.1.2.14 | NZ_CP016278_1_924319_924930 | -
rxn15044_c0: D-4-Hydroxy-2-oxoglutarate glyoxylate-lyase | (2R)-2-hydroxy-4-oxopentanedioate ⇌ Pyruvate + Glyoxalate | cytosol | 4.1.2.55, 4.1.2.14 | NZ_CP016278_1_924319_924930 | -